Path2Models BMID000000141052: Lipoic acid metabolism
Organism: Escherichia coli (strain ATCC 55124 / KO11)
6 reactions and 4 genes.
The model assigns no subsystems; reactions are grouped by the KEGG pathway of their KEGG reaction, so a group may be only a fragment of its pathway. Arrows are two-way because the pipeline did not curate directions.

1. R07771 (MNXR60509_i), EC 2.7.7.63
   AMP + a [lipoyl-carrier protein] N6-lipoyl-L-lysine <-> lipoyl-AMP(1-) + apoprotein  (intracellular)
   Genes: EKO11_3928

2. ATP:lipoate adenylyltransferase (MNXR8719_i), EC 2.7.7.63
   H(+) + lipoate + ATP <-> diphosphate(3-) + lipoyl-AMP(1-)  (intracellular)
   Genes: EKO11_3928 or MetaCyc_GI1Q_4003_MONOMER

3. lipoyl-[acp]:protein N6-lipoyltransferase (MNXR60508_i), EC 2.3.1.181
   holo-[acyl-carrier protein] + a [lipoyl-carrier protein] N6-lipoyl-L-lysine <-> Lipoyl-[acp] + apoprotein  (intracellular)
   Genes: EKO11_3236

4. octanoyl-[acp]:sulfur sulfurtransferase (MNXR60507_i), EC 2.8.1.8
   2 5'-deoxyadenosine + 2 L-methionine zwitterion + Lipoyl-[acp] <-> 2 S-adenosyl-L-methionine + 2 a sulfur acceptor + octanoyl-[acyl-carrier protein]  (intracellular)
   Genes: EKO11_3238

5. protein N6-(octanoyl)lysine:sulfur sulfurtransferase (MNXR60506_i), EC 2.8.1.8
   2 5'-deoxyadenosine + 2 L-methionine zwitterion + a [lipoyl-carrier protein] N6-lipoyl-L-lysine <-> 2 S-adenosyl-L-methionine + Protein N6-(octanoyl)lysine + 2 a sulfur acceptor  (intracellular)
   Genes: EKO11_3238

6. octanoyl-[acp]:protein N6-octanoyltransferase (MNXR48828_i), EC 2.3.1.181
   apoprotein + octanoyl-[acyl-carrier protein] <-> Protein N6-(octanoyl)lysine + holo-[acyl-carrier protein]  (intracellular)
   Genes: EKO11_3236